Pathway: Cobalamin transport and metabolism - Amycolatopsis sp. EV170708-02-1
KEGG pathway amye04980
Organism: Amycolatopsis sp. EV170708-02-1 (Prokaryotes > Bacteria > Actinomycetota > Amycolatopsis)
Derived from the reference map by orthology, which does not show that the pathway is active here.
Class: Organismal Systems > Digestive system

[Interactions and regulation (reference wiring, genes placed by orthology)]
Cobamide coenzyme activates scpA/MJQ72_36980 [MUT].
Cobamide coenzyme binds meaB.
meaB binds scpA/MJQ72_36980 [MUT].

[Genes]
meaB (MJQ72_17750): (GenBank) methylmalonyl Co-A mutase-associated GTPase MeaB [K07588; EC 3.6.5.-]
meaB (MJQ72_36970): (GenBank) methylmalonyl Co-A mutase-associated GTPase MeaB [K07588; EC 3.6.5.-]
scpA (MJQ72_36975): (GenBank) methylmalonyl-CoA mutase [K01847; EC 5.4.99.2]
MJQ72_36980: methylmalonyl-CoA mutase subunit beta [K01847; EC 5.4.99.2]
metH (MJQ72_28655): (GenBank) methionine synthase [K00548; EC 2.1.1.13]
